One subsystem of Path2Models BMID000000142280, a genome-scale metabolic model of Chlamydia trachomatis Ia/SotonIa3: 8 reactions and 5 genes.
The model assigns no subsystems; reactions are grouped by the KEGG pathway of their KEGG reaction, so a group may be only a fragment of its pathway. Arrows are two-way because the pipeline did not curate directions.

1. citrate hydro-lyase (cis-aconitate-forming), EC 4.2.1.3, 4.2.1.4
   H2O + cis-aconitate(3-) <=> citrate  (intracellular)

2. acetyl-CoA:oxaloacetate C-acetyltransferase (thioester-hydrolysing), EC 2.3.3.1, 2.3.3.3, 4.1.3.7
   H2O + acetyl-CoA(4-) + oxaloacetate <=> H(+) + CoA + citrate  (intracellular)

3. 10-Formyltetrahydrofolate amidohydrolase, EC 3.5.1.10
   H2O + 10-formyltetrahydrofolate(2-) <=> H(+) + formate + (6S)-5,6,7,8-tetrahydrofolate  (intracellular)

4. 5,10-Methylenetetrahydrofolate:glycine hydroxymethyltransferase, EC 2.1.2.1
   (6R)-5,10-methylenetetrahydrofolate + H2O + glycine <=> L-serine + (6S)-5,6,7,8-tetrahydrofolate  (intracellular)
   Genes: SOTONIA3_00458 or MetaCyc_GJU4_458_MONOMER

5. L-Serine:glyoxylate aminotransferase, EC 2.6.1.45
   L-serine + glyoxylate <=> glycine + 3-hydroxypyruvate  (intracellular)
   Genes: SOTONIA3_00458

6. glycine synthase, EC 1.4.4.2, 1.8.1.4, 2.1.2.10
   glycine + (6S)-5,6,7,8-tetrahydrofolate + NAD(+) <=> NADH(2-) + CO(2) + NH4(+) + (6R)-5,10-methylenetetrahydrofolate  (intracellular)
   Genes: SOTONIA3_00293 or MetaCyc_GJU4_588_MONOMER

7. (S)-malate:NAD+ oxidoreductase, EC 1.1.1.299, 1.1.1.37, 1.1.1.38
   H(+) + NADH(2-) + oxaloacetate <=> NAD(+) + (S)-malate  (intracellular)
   Genes: SOTONIA3_00396

8. hydrogen-peroxide:hydrogen-peroxide oxidoreductase, EC 1.11.1.21, 1.11.1.6
   2 H2O + dioxygen <=> 2 hydrogen peroxide  (intracellular)

Genes: SOTONIA3_00396, SOTONIA3_00458, MetaCyc_GJU4_458_MONOMER, SOTONIA3_00293, MetaCyc_GJU4_588_MONOMER

Subsystem: Glyoxylate and dicarboxylate metabolism